One subsystem of AGORA2 Pseudomonas aeruginosa SJTD 1, a genome-scale metabolic model of Pseudomonas aeruginosa SJTD 1, version 2.01: 60 reactions and 69 genes.
Reactions are grouped by the subsystem they have in other AGORA2 strains.

- 2 Atrazine + O2 ⇌ 2 Acetone + 2 Deisopropylatrazine in the cytoplasm. Atrazine: acetone transferase, encoded by WP_003083349.1.
- 2 Deethylatrazine + O2 ⇌ 2 Acetone + 2 Deisopropyldeethylatrazine in the cytoplasm. Deethylatrazine monooxygenase, encoded by WP_003083349.1.
- 2 Deisopropylatrazine + O2 ⇌ 2 Acetaldehyde + 2 Deisopropyldeethylatrazine in the cytoplasm. Deisopropylatrazine monooxygenase, encoded by WP_003083349.1.
- 2 Atrazine + O2 ⇌ 2 Acetaldehyde + 2 Deethylatrazine in the cytoplasm. Atrazine: Deethylatrazine methyltransferase, encoded by WP_003083349.1.
- Aldophosphamide + H+ + NADH ⇌ Alcophosphamide + NAD+ in the cytoplasm. alcophosphamide:NAD+ oxidoreductase, encoded by WP_017148664.1 or WP_003101834.1 or A214_RS18870 or A214_RS13995 or A214_RS18225 or WP_003113628.1 or A214_RS06755 or A214_RS19650 or A214_RS05510 or WP_003113749.1.
- N(alpha)-Benzyloxycarbonyl-L-leucine + H2O + H+ ⇌ Hydroxymethylbenzene|Phenylcarbinol|Phenylmethanol|Benzenemethanol|alpha-Hydroxytoluene|Benzyl alcohol + CO2 + L-leucine in the cytoplasm. N(alpha)-Benzyloxycarbonyl-L-leucine urethanehydrolase, encoded by WP_003095940.1 or A214_RS07255.
- Hydroxymethylbenzene|Phenylcarbinol|Phenylmethanol|Benzenemethanol|alpha-Hydroxytoluene|Benzyl alcohol + Oxidized ferredoxin + H2O ⇌ Reduced ferredoxin + O2 + Toluene in the cytoplasm. toluene, ferredoxin:oxygen oxidoreductase, encoded by WP_003083349.1.
- H2O + NAD+ + o-Formylbenzoic acid ⇌ 2 H+ + NADH + Phthalate in the cytoplasm. 2-carboxybenzaldehyde dehydrogenase, encoded by A214_RS24115 or A214_RS25105 or WP_003111187.1.
- 2-Hydroxy-6-oxo-6-(2-carboxyphenyl)-hexa-2,4-dienoate + H2O ⇌ H+ + 2-Oxopent-4-enoate + Phthalate in the cytoplasm. 2-Hydroxy-6-oxo-6-(2-carboxyphenyl)-hexa-2,4-dienoate hydrolase, encoded by A214_RS23010.
- 2-Hydroxy-6-oxo-(2-aminophenyl)-hexa-2,4-dienoate + H2O ⇌ anthranilate + H+ + 2-Oxopent-4-enoate in the cytoplasm. 2-Hydroxy-6-oxo-(2-aminophenyl)-hexa-2,4-dienoate benzoylhydrolase, encoded by A214_RS23010.
- 2-Hydroxy-6-oxo-octa-2,4-dienoate + H2O ⇌ H+ + 2-Oxopent-4-enoate + Propionate in the cytoplasm. 2-Hydroxy-6-oxo-octa-2,4-dienoate acylhydrolase, encoded by A214_RS23010.
- Cyclohexylamine + H2O + O2 → Cyclohexanone + Hydrogen peroxide + Ammonium in the cytoplasm. Cyclohexylamine:oxygen oxidoreductase (deaminating), encoded by WP_003110247.1 or A214_RS11985.
- 6-Oxohexanoate + H+ ⇌ Cyclohexan-1,2-dione + H2O in the cytoplasm. cyclohexane-1,2-dione acylhydrolase (decyclizing), encoded by A214_RS18310 or WP_017148977.1 or A214_RS20655.
- Acetyl-CoA + Chloramphenicol ⇌ Chloramphenicol 3-acetate + CoA in the cytoplasm. Acetyl-CoA:chloramphenicol O3-acetyltransferase, encoded by WP_003084535.1 or A214_RS02815.
- Cyanohydrin ⇌ hydrogen cyanide + Ketone in the cytoplasm. Cyanohydrin benzaldehyde-lyase, encoded by WP_003091412.1.
- Cyclohexane + H+ + NADH + O2 → Cyclohexanol + H2O + NAD+ in the cytoplasm. Cyclohexane Reductase (NADH), encoded by WP_003083349.1.
- H2O + 2,5-Pyrroledione ⇌ H+ + Maleamate in the cytoplasm. cyclic-imide amidohydrolase (decyclicizing), encoded by A214_RS02555.
- cis-2-Chlorodienelactone ⇌ trans-2-Chlorodienelactone in the cytoplasm. cis-2-Chloro-4-carboxymethylenebut-2-en-1,4-olide cis-trans-isomerase, encoded by WP_003100402.1 or A214_RS18305 or A214_RS20665.
- H+ + NADPH + O2 + Parachlorophenol → 4-Chlorocatechol + H2O + NADP+ in the cytoplasm. 4-chlorophenol,NADPH:oxygen oxidoreductase (6-hydroxylating), encoded by A214_RS15870 or A214_RS18755.
- cis-3-Chloro-2-propene-1-ol + NAD+ ⇌ cis-3-Chloroallyl aldehyde + H+ + NADH in the cytoplasm. cis-3-Chloro-2-propene-1-ol:NAD+ oxidoreductase, encoded by WP_003113628.1 or A214_RS19650 or A214_RS06755 or A214_RS05510 or WP_003113749.1 or WP_017148664.1 or WP_003101834.1 or A214_RS18870 or A214_RS18225 or A214_RS13995.
- Citalopram aldehyde + H2O + O2 → Citalopram propionic acid + Hydrogen peroxide + H+ in the cytoplasm. citalopram aldehyde:oxygen oxidoreductase, encoded by WP_017148948.1 or WP_003102357.1.
- 3,4-Dichloroaniline + Malonyl-CoA ⇌ N-(3,4-Dichlorophenyl)-malonamate + CoA in the cytoplasm. Malonyl-CoA:3,4-dichloroaniline N-malonyltransferase, encoded by A214_RS08590.
- Dichloromethane + H2O ⇌ 2 Hydrochloric Acid + formaldehyde in the cytoplasm. Dichloromethane chloride-lyase (chloride-hydrolysing), encoded by A214_RS06315 or A214_RS24620 or WP_003096273.1 or A214_RS06640 or WP_017149016.1 or A214_RS27190 or WP_003118052.1.
- formaldehyde + Mycothiol + NAD+ ⇌ H+ + NADH + S-Formylmycothiol in the cytoplasm. formaldehyde:NAD+ oxidoreductase (mycothiol-formylating), encoded by WP_003111187.1 or A214_RS25105 or A214_RS24115.
- 2,4-Dichlorophenol + H+ + NADPH + O2 → 3,5-Dichlorocatechol + H2O + NADP+ in the cytoplasm. 2,4-dichlorophenol,NADPH:oxygen oxidoreductase(6-hydroxylating), encoded by A214_RS15870 or A214_RS18755.
- 2,4-Dihydroxyacetophenone + O2 ⇌ 4-hydroxybenzoate + Formate + 2 H+ in the cytoplasm. 2,4-dihydroxyacetophenone oxidoreductase (C-C-bond-cleaving), encoded by A214_RS00510.
- 5,6-Dihydro-5-fluorouracil + H2O ⇌ alpha-Fluoro-beta-ureidopropionic acid + H+ in the cytoplasm. 5,6-dihydro-5-fluorouracil amidohydrolase, encoded by A214_RS00595 or A214_RS05065.
- 5-Deoxy-5-fluorocytidine + H2O + H+ ⇌ 5-Deoxy-5-fluorouridine + Ammonium in the cytoplasm. 5-deoxy-5-fluorocytidine aminohydrolase, encoded by A214_RS17195.
- Fluoroacetaldehyde + H2O + NAD+ ⇌ Fluoroacetate + 2 H+ + NADH in the cytoplasm. fluoroacetaldehyde:NAD+ oxidoreductase, encoded by WP_010792085.1.
- 5-Fluorouracil + H+ + 5-Phospho-alpha-D-ribose 1-diphosphate ⇌ 5-Fluorouridine monophosphate + Diphosphate in the cytoplasm. 5-fluorouridine monophosphate:diphosphate phospho-alpha-D-ribosyl-transferase, encoded by WP_017149195.1 or WP_003117927.1 or A214_RS24070.
- ATP + Guanidinoethyl methyl phosphate ⇌ ADP + H+ + N-Phosphoguanidinoethyl methyl phosphate in the cytoplasm. ATP:guanidinoethyyl-methyl-phosphate phosphotransferase, encoded by A214_RS06470.
- Chloral Hydrate + H+ + NADH → Trichloroethanol + H2O + NAD+ in the cytoplasm. Trichloroethanol:NAD+ Oxidoreductase (EC 1.1.1.1), encoded by WP_003113749.1 or A214_RS05510 or A214_RS19650 or A214_RS06755 or WP_003113628.1 or A214_RS18225 or A214_RS13995 or A214_RS18870 or WP_003101834.1 or WP_017148664.1.
- 2-Hydroxy-4-hydroxymethyl-benzaldehyde + H2O + NAD+ ⇌ 4-Hydroxymethylsalicylate + 2 H+ + NADH in the cytoplasm. 4-Hydroxymethylsalicylaldehyde: NAD+ Oxidoreductase, encoded by WP_003111187.1 or A214_RS25105 or A214_RS24115.
- 1-Hydroxy-2-naphthaldehyde + H2O + NAD+ ⇌ 1-Hydroxy-2-naphthoate + 2 H+ + NADH in the cytoplasm. 1-Hydroxy-2-naphthaldehyde: NAD+ Oxidoreductase, encoded by WP_003111187.1 or A214_RS24115 or A214_RS25105.
- 6-Oxo-2-hydroxycyclohexane-1-carboxyl-CoA + H2O ⇌ 3-Hydroxypimelyl-CoA + H+ in the cytoplasm. 2-hydroxy-6-oxocyclohexane-1-carbonyl-CoA hydrolase (decyclizing), encoded by WP_009876912.1 or A214_RS26655.
- 6-Ketoxycyclohex-1-ene-1-carboxyl-CoA + 2 H2O ⇌ 3-Hydroxypimelyl-CoA + H+ in the cytoplasm. 6-oxocyclohex-1-ene-1-carbonyl-CoA hydrolase (decyclizing), encoded by A214_RS23010.
- 4-Hydroxy-5-phenyltetrahydro-1,3-oxazin-2-one + NAD+ ⇌ 5-Phenyl-1,3-oxazinane-2,4-dione + H+ + NADH in the cytoplasm. 4-hydroxy-5-phenyltetrahydro-1,3-oxazin-2-one:NAD+ oxidoreductase, encoded by WP_017148664.1 or WP_003101834.1 or A214_RS18870 or A214_RS13995 or A214_RS18225 or WP_003113628.1 or A214_RS06755 or A214_RS19650 or WP_003113749.1 or A214_RS05510.
- 3-Isopropylbut-3-enoyl-CoA + H2O ⇌ 3-Isopropylbut-3-enoic acid + CoA + 2 H+ in the cytoplasm. 3-Isopropylbut-3-enoyl-CoA thioesterase, encoded by A214_RS26655 or WP_009876912.1.
- 4-Isopropenyl-2-ketocyclohexane-1-carboxyl-CoA + H2O ⇌ 3-Isopropenylpimelyl-CoA + H+ in the cytoplasm. 4-Isopropenyl-2-oxy-cyclohexanecarboxyl-CoA Hydrolase, encoded by A214_RS23010.
- 2-Oxocyclohexane-1-carbonyl-CoA + H2O ⇌ 2 H+ + Pimeloyl-CoA in the cytoplasm. 2-Ketocyclohexane-1-carboxyl-CoA Hydrolase, encoded by WP_009876912.1 or A214_RS26655.
- ATP + Deoxy-5-methylcytidylate ⇌ 5-Methyldeoxycytidine diphosphate + ADP in the cytoplasm. ATP:5-methyldeoxycytidine-5-phosphate phosphotransferase, encoded by WP_003092391.1.
- 2 H2O + 2 H+ + Methylenediurea ⇌ CO2 + N-(Hydroxymethyl)urea + 2 Ammonium in the cytoplasm. Methylenediurea aminohydrolase, encoded by A214_RS15750 or WP_003114681.1.
- H2O + Methylenediurea ⇌ N-(Carboxyaminomethyl)urea + Ammonium in the cytoplasm. Methylenediurea aminohydrolase, encoded by A214_RS15750 or WP_003114681.1.
- H2O + 2-Hydroxy-3-methylbenzaldehyde + NAD+ ⇌ 3-Methylsalicylate + 2 H+ + NADH in the cytoplasm. 3-Methylsalicylaldehyde: NAD+ Oxidoreductase, encoded by WP_003111187.1 or A214_RS25105 or A214_RS24115.
- H+ + NADPH + Narbomycin + O2 → H2O + NADP+ + Pikromycin in the cytoplasm. narbomycin,reduced ferredoxin:oxygen oxidoreductase (pikromycin-forming), encoded by WP_003121662.1.
- 1-Naphthaldehyde + H2O + NAD+ ⇌ alpha-Naphthoic acid + 2 H+ + NADH in the cytoplasm. 1-Naphthaldehyde: NAD+ Oxidoreductase, encoded by A214_RS24115 or A214_RS25105 or WP_003111187.1.
- 2-Naphthaldehyde + H2O + NAD+ ⇌ beta-Naphthoic acid + 2 H+ + NADH in the cytoplasm. 2-Naphthaldehyde: NAD+ Oxidoreductase, encoded by WP_003111187.1 or A214_RS25105 or A214_RS24115.
- 4-Nitroquinoline 1-oxide + 2 H+ + 2 NADH ⇌ 4-Hydroxyaminoquinoline N-oxide + H2O + 2 NAD+ in the cytoplasm. NADH:4-nitroquinoline-N-oxide oxidoreductase, encoded by A214_RS25555.
- 4-Nitroquinoline 1-oxide + 2 H+ + 2 NADPH ⇌ 4-Hydroxyaminoquinoline N-oxide + H2O + 2 NADP+ in the cytoplasm. NADPH:4-nitroquinoline-N-oxide oxidoreductase, encoded by A214_RS25555.
- 6-Oxo-2-hydroxy-7-(4-chlorophenyl)-3,8,8-trichloroocta-2E,4E,7E- trienoate + H2O ⇌ 2-(4-Chlorophenyl)-3,3-dichloropropenoate + H+ + 2-Hydroxy-3-chloropenta-2,4-dienoate in the cytoplasm. 6-Oxo-2-hydroxy-7-(4-chlorophenyl)-3,8,8-trichloroocta-2E,4E,7E-trienoate hydrolase, encoded by A214_RS23010.
- H2O + Penicillin ⇌ H+ + Penicilloic acid in the cytoplasm. Penicillin hydrolase, encoded by A214_RS05065 or A214_RS00595.
- H2O + Pentanamide ⇌ Valeric Acid + Ammonium in the cytoplasm. Pentanamide amidohydrolase, encoded by WP_017148534.1 or WP_003084819.1 or WP_017148998.1 or WP_017148640.1 or WP_003105457.1.
- H2O + Penicillin G → Benzylpenicilloic acid + H+ in the cytoplasm. Penicillin G Hydrolase, encoded by A214_RS00595 or A214_RS05065.
- H2O + Paraoxon ⇌ 4-nitrophenolate + Diethylphosphoric acid + H+ in the cytoplasm. Paraoxon Hydrolase, encoded by A214_RS14810 or WP_003100114.1.
- H2O + Parathion ⇌ 4-nitrophenolate + Diethylthiophosphoric acid + H+ in the cytoplasm. Parathion Hydrolase, encoded by A214_RS14810 or WP_003100114.1.
- 2-Phenyl-1,3-propanediol monocarbamate + NAD+ ⇌ 3-Carbamoyl-2-phenylpropionaldehyde + H+ + NADH in the cytoplasm. 2-phenyl-1,3-propanediol monocarbamate:NAD+ oxidoreductase, encoded by A214_RS18225 or A214_RS13995 or A214_RS18870 or WP_003101834.1 or WP_017148664.1 or A214_RS05510 or WP_003113749.1 or A214_RS19650 or A214_RS06755 or WP_003113628.1.
- Styrene oxide ⇌ phenylacetaldehyde in the cytoplasm. Styrene-oxide isomerase, encoded by WP_003107929.1.
- NAD+ + trans-3-Chloro-2-propene-1-ol ⇌ H+ + NADH + trans-3-Chloroallyl aldehyde in the cytoplasm. trans-3-Chloro-2-propene-1-ol:NAD+ oxidoreductase, encoded by A214_RS18225 or A214_RS13995 or A214_RS18870 or WP_003101834.1 or WP_017148664.1 or WP_003113749.1 or A214_RS05510 or A214_RS19650 or A214_RS06755 or WP_003113628.1.
- 6-Thioinosine 5-monophosphate + H2O + NAD+ ⇌ 6-Thioxanthine 5-monophosphate + H+ + NADH in the cytoplasm. 6-thioinosine 5-monophosphate:NAD+ oxidoreductase, encoded by WP_003092702.1.
- ATP + Viomycin ⇌ ADP + H+ + O-Phosphoviomycin in the cytoplasm. ATP:viomycin O-phosphotransferase, encoded by WP_017148561.1 or WP_003092226.1 or A214_RS26530.

Subsystem: Xenobiotics metabolism